akk_GCF_000020225.1 (Zhangjyfree/fast-mic-manuscript): L-tyrosine biosynthesis II
Organism: an organism or community that the file does not name
3 reactions and 4 genes.

1. Chorismate pyruvatemutase (rxn01256_c0), EC 5.4.99.5
   Chorismate => Prephenate  (cytosol)
   Genes: NC_010655_1_9

2. L-arogenate:2-oxoglutarate aminotransferase (rxn01270_c0), EC 2.6.1.1, 2.6.1.57, 2.6.1.27
   Oxaloacetate + Pretyrosine <=> L-Aspartate + Prephenate  (cytosol)
   Genes: NC_010655_1_1592 or NC_010655_1_1781 or NC_010655_1_2148

3. L-arogenate:2-oxoglutarate aminotransferase (rxn05036_c0), EC 2.6.1.79
   2-Oxoglutarate + Pretyrosine <=> L-Glutamate + Prephenate  (cytosol)
   Genes: NC_010655_1_1592 or NC_010655_1_1781